One subsystem of BF (cumbof/muODE), a genome-scale metabolic model of an organism or community that the file does not name: 4 reactions and 3 genes.

- ATP + NH3 + L-Glutamate => H+ + ADP + Phosphate + L-Glutamine in the cytosol. L-Glutamate:ammonia ligase (ADP-forming) (EC 6.3.1.2), encoded by CR626927_1_911.
- L-Aspartate => NH3 + Fumarate in the cytosol. L-Aspartate ammonia-lyase (EC 4.3.1.1), encoded by CR626927_1_2823 or CR626927_1_3962.
- ATP + NH3 + Undecaprenyl-diphospho-N-acetylmuramoyl-(N-acetylglucosamine)-L-alanyl-D-glutamyl-L-lysyl-D-alanyl-D-alanine => H+ + ADP + Phosphate + Undecaprenyl-diphospho-N-acetylmuramoyl-(N-acetylglucosamine)-L-alanyl-D-glutaminyl-L-lysyl-D-alanyl-D-alanine in the cytosol. glutamine synthetase, putative (EC 6.3.1.2), encoded by CR626927_1_911.
- ATP + NH3 + Undecaprenyl-diphospho-N-acetylmuramoyl--N-acetylglucosamine-L-ala-D-glu-meso-2-6-diaminopimeloyl-D-ala-D-ala => H+ + ADP + Phosphate + Undecaprenyl-diphospho-N-acetylmuramoyl-(N-acetylglucosamine)-L-alanyl-D-glutaminyl-meso-2,6-diaminopimeloyl-D-alanyl-D-alanine in the cytosol. glutamine synthetase, putative (EC 6.3.1.2), encoded by CR626927_1_911.

Genes: CR626927_1_911, CR626927_1_2823, CR626927_1_3962

Subsystem: L-aspartate degradation II (aerobic)